Pentose and glucuronate interconversions in Lactobacillus sp. HMSC25A02
Subsystem of Lactobacillus sp. HMSC25A02 (Tjmoutinho/Lactobacillus), a genome-scale metabolic model of Lactobacillus sp. HMSC25A02. It holds 10 reactions and 13 genes.
The model file names no subsystems; reactions are grouped by the subsystem or pathway that their identifiers have in BiGG, VMH, KEGG or MetaCyc, so a group may be only a fragment of its pathway.

- L-ribulose-5-phosphate <-> D-Xylulose5-phosphate in the cytosol. L-ribulose-5-phosphate 4-epimerase (EC 5.1.3.4), encoded by 1581063_._3_._peg_._1803 or 1581063_._3_._peg_._1812.
- ATP + D-Lyxulose <-> ADP + H+ + D-Xylulose5-phosphate in the cytosol. ATP:D-xylulose 5-phosphotransferase (EC 2.7.1.17), encoded by 1581063_._3_._peg_._2613.
- ATP + D-Ribulose <-> ADP + H+ + D-Ribulose5-phosphate in the cytosol. ATP:D-ribulose 5-phosphotransferase (EC 2.7.1.16, 2.7.1.47), encoded by 1581063_._3_._peg_._401.
- Xylose <-> D-Lyxulose in the cytosol. D-xylose aldose-ketose-isomerase (EC 5.3.1.5), encoded by 1581063_._3_._peg_._2846.
- UTP + Glucose-1-phosphate <-> PPi + UDP-glucose in the cytosol. UTP:alpha-D-glucose-1-phosphate uridylyltransferase (EC 2.7.7.9), encoded by 1581063_._3_._peg_._1639.
- NAD + 2-keto-3-deoxygluconate <-> NADH + H+ + 2,5-Diketo-3-deoxy-D-gluconate in the cytosol. 2-Dehydro-3-deoxy-D-gluconate:NAD+ 5-oxidoreductase (EC 1.1.1.125, 1.1.1.127), encoded by 1581063_._3_._peg_._1507 or 1581063_._3_._peg_._1507.
- L-ribulose-5-phosphate <-> L-Xylulose 5-phosphate in the cytosol. L-ribulose-5-phosphate 3-epimerase (EC 5.-.-.-, 5.1.3.1, 5.1.3.22), encoded by 1581063_._3_._peg_._2627 or 1581063_._3_._peg_._31.
- NADP + L-Lyxitol <-> NADPH + H+ + L-Arabinose in the cytosol. L-Arabitol:NADP+ 1-oxidoreductase (EC 1.1.1.21), encoded by 1581063_._3_._peg_._442.
- L-Arabinose <-> L-Ribulose in the cytosol. L-Arabinose aldose-ketose-isomerase (EC 5.3.1.4), encoded by 1581063_._3_._peg_._373.
- L-Xylulose 1-phosphate <-> Glycerone-phosphate + Glycolaldehyde in the cytosol. L-xylulose 1-phosphate glycolaldehyde-lyase (glycerone-phosphate-forming) (EC 4.1.2.19), encoded by 1581063_._3_._peg_._1798 or 1581063_._3_._peg_._495.

Genes: 1581063_._3_._peg_._2613, 1581063_._3_._peg_._1803, 1581063_._3_._peg_._1812, 1581063_._3_._peg_._401, 1581063_._3_._peg_._373, 1581063_._3_._peg_._2846, 1581063_._3_._peg_._1639, 1581063_._3_._peg_._1507, 1581063_._3_._peg_._2627, 1581063_._3_._peg_._31, 1581063_._3_._peg_._442, 1581063_._3_._peg_._1798, 1581063_._3_._peg_._495